Heme Biosynthesis in Saccharomyces cerevisiae S288C
Subsystem of Results_151012_glucose_0.25_iMM904_NADcorrected_1127_FTHFLm_YPD (tlawrence3/Tasmanian-Devil), a genome-scale metabolic model of Saccharomyces cerevisiae S288C. It holds 4 reactions and 2 genes.
The model file names no subsystems; reactions are grouped by the subsystem or pathway that their identifiers have in BiGG, VMH, KEGG or MetaCyc, so a group may be only a fragment of its pathway.

1. 5 Aminolevulinate mitochondrial transport (R_5AOPtm)
   5 Amino 4 oxopentanoate [cytosol] ⇌ 5 Amino 4 oxopentanoate [mitochondrion]

2. Protoporphyrinogen IX mitochondrial transport (R_PPPG9tm)
   Protoporphyrinogen_IX [cytosol] ⇌ Protoporphyrinogen_IX [mitochondrion]

3. Protoporphyrinogen oxidase  mitochondrial (R_PPPGOm), EC 1.3.3.4
   3 O2 + 2 Protoporphyrinogen_IX → 6 H2O + 2 Protoporphyrin  (mitochondrion)
   Genes: HEM14

4. Ferrochelatase  mitochondrial (R_FCLTm), EC 4.99.1.1
   Fe2 + Protoporphyrin → 2 H + Protoheme  (mitochondrion)
   Genes: HEM15

Genes: HEM15, HEM14